ecModel (SysBioChalmers/EnzymeConstrained_humanModels): Fatty acid oxidation (part 7 of 7)
Organism: Homo sapiens
961 reactions and 56 genes.

825. Fatty Acid Beta Oxidation (C18:4->C16:3), Mitochondrial (No1) (FAOXC184C163mNo1)
   CoA [mitochondria] + H2O [mitochondria] + NAD+ [mitochondria] + 2,6,9,12-Octadecatetraenoyl Coenzyme A [mitochondria] + 1.8769e-05 prot_P40939 [extracellular] + 1.8769e-05 prot_P55084 [extracellular] → acetyl-CoA [mitochondria] + H+ [mitochondria] + NADH [mitochondria] + 4,7,10-Hexadecatrienoyl Coenzyme A [mitochondria]
   Genes: HADHA and HADHB

826. Fatty Acid Beta Oxidation (C22:6->C22:7), Mitochondrial (No1) (FAOXC226C227mNo1)
   (4Z,7Z,10Z,13Z,16Z,19Z)-docosahexaenoyl-CoA [mitochondria] + FAD [mitochondria] + 6.825e-06 prot_P49748 [extracellular] → FADH2 [mitochondria] + 2,4,7,10,13,16,19-Docosaheptenoyl Coenzyme A [mitochondria]
   Genes: ACADVL

827. Fatty Acid Beta Oxidation (C22:7->C22:6), Mitochondrial (No1) (FAOXC227C226mNo1)
   H+ [mitochondria] + NADPH [mitochondria] + 2,4,7,10,13,16,19-Docosaheptenoyl Coenzyme A [mitochondria] + 2.924e-05 prot_Q16698 [extracellular] → NADP+ [mitochondria] + 3,7,10,13,16,19-Docosahexenoyl Coenzyme A [mitochondria]
   Genes: DECR1

828. Isomerization (C22:6), Mitochondrial (No1) (FAOXC226mNo1)
   3,7,10,13,16,19-Docosahexenoyl Coenzyme A [mitochondria] + 1.0175e-05 prot_P42126 [extracellular] → 2,7,10,13,16,19-Docosahexenoyl Coenzyme A [mitochondria]
   Genes: ECI1

829. Fatty Acid Beta Oxidation (C22:6->C20:5), Mitochondrial (No1) (FAOXC226C205mNo1)
   CoA [mitochondria] + H2O [mitochondria] + NAD+ [mitochondria] + 2,7,10,13,16,19-Docosahexenoyl Coenzyme A [mitochondria] + 6.825e-06 prot_P49748 [extracellular] + 6.825e-06 prot_P40939 [extracellular] + 6.825e-06 prot_P55084 [extracellular] → acetyl-CoA [mitochondria] + H+ [mitochondria] + NADH [mitochondria] + 5,8,11,14,17-Eicosapentenoyl Coenzyme A [mitochondria]
   Genes: ACADVL and HADHA and HADHB

830. Fatty Acid Beta Oxidation (C20:5->C18:5), Mitochondrial (No1) (FAOXC205C185mNo1)
   CoA [mitochondria] + FAD [mitochondria] + H2O [mitochondria] + NAD+ [mitochondria] + 5,8,11,14,17-Eicosapentenoyl Coenzyme A [mitochondria] + 6.825e-06 prot_P49748 [extracellular] + 6.825e-06 prot_P40939 [extracellular] + 6.825e-06 prot_P55084 [extracellular] → acetyl-CoA [mitochondria] + FADH2 [mitochondria] + H+ [mitochondria] + NADH [mitochondria] + 3,6,9,12,15-Octadecapentenoyl Coenzyme A [mitochondria]
   Genes: ACADVL and HADHA and HADHB

831. Isomerization (C18:5), Mitochondrial (No1) (FAOXC185mNo1)
   3,6,9,12,15-Octadecapentenoyl Coenzyme A [mitochondria] + 1.0175e-05 prot_P42126 [extracellular] → 2,6,9,12,15-Octadecapentenoyl Coenzyme A [mitochondria]
   Genes: ECI1

832. Fatty Acid Beta Oxidation (C18:5->C16:4), Mitochondrial (No1) (FAOXC185C164mNo1)
   CoA [mitochondria] + H2O [mitochondria] + NAD+ [mitochondria] + 2,6,9,12,15-Octadecapentenoyl Coenzyme A [mitochondria] + 6.825e-06 prot_P49748 [extracellular] + 6.825e-06 prot_P40939 [extracellular] + 6.825e-06 prot_P55084 [extracellular] → acetyl-CoA [mitochondria] + H+ [mitochondria] + NADH [mitochondria] + 4,7,10,13-Hexadecatetraenoyl Coenzyme A [mitochondria]
   Genes: ACADVL and HADHA and HADHB

833. Hydrolysis of 5, 8, 11, 14, 17-Eicosapentenoylcoa to 5, 8, 11, 14, 17-Eicosapentenoic Acid (arm) (arm_5EIPENCm)
   H2O + 5,8,11,14,17-Eicosapentenoyl Coenzyme A → pmet_5EIPENCm  (mitochondria)
   Genes: ACOT7 or ACOT8 or ACOT13 or ACOT2

834. Hydrolysis of 5, 8, 11, 14, 17-Eicosapentenoylcoa to 5, 8, 11, 14, 17-Eicosapentenoic Acid (No1) (5EIPENCmNo1)
   8.4175e-07 prot_O00154 [extracellular] + pmet_5EIPENCm [mitochondria] → CoA [mitochondria] + H+ [mitochondria] + 5,8,11,14,17-Eicosapentenoic Acid [mitochondria]
   Genes: ACOT7

835. Hydrolysis of 5, 8, 11, 14, 17-Eicosapentenoylcoa to 5, 8, 11, 14, 17-Eicosapentenoic Acid (No2) (5EIPENCmNo2)
   1.5964e-07 prot_O14734 [extracellular] + pmet_5EIPENCm [mitochondria] → CoA [mitochondria] + H+ [mitochondria] + 5,8,11,14,17-Eicosapentenoic Acid [mitochondria]
   Genes: ACOT8

836. Hydrolysis of 5, 8, 11, 14, 17-Eicosapentenoylcoa to 5, 8, 11, 14, 17-Eicosapentenoic Acid (No3) (5EIPENCmNo3)
   1.5964e-07 prot_Q9NPJ3 [extracellular] + pmet_5EIPENCm [mitochondria] → CoA [mitochondria] + H+ [mitochondria] + 5,8,11,14,17-Eicosapentenoic Acid [mitochondria]
   Genes: ACOT13

837. Hydrolysis of 5, 8, 11, 14, 17-Eicosapentenoylcoa to 5, 8, 11, 14, 17-Eicosapentenoic Acid (No4) (5EIPENCmNo4)
   8.4175e-07 prot_P49753 [extracellular] + pmet_5EIPENCm [mitochondria] → CoA [mitochondria] + H+ [mitochondria] + 5,8,11,14,17-Eicosapentenoic Acid [mitochondria]
   Genes: ACOT2

838. Fatty Acid Omega Oxidation (C22->W-Ohc22), Endoplasmatic Reticulum (No1) (FAOXC22OHC22rNo1)
   behenic acid [endoplasmic reticulum] + NADPH [endoplasmic reticulum] + O2 [endoplasmic reticulum] + 0.0006065 prot_P78329 [extracellular] + 0.0006065 prot_Q08477 [extracellular] → H2O [endoplasmic reticulum] + NADP+ [endoplasmic reticulum] + W-Hydroxydocosanoicacid [endoplasmic reticulum]
   Genes: CYP4F2 and CYP4F3

839. Transport of W-Hydroxydocosanoic Acid by Diffusion (OMHDOCOSACTD)
   W-Hydroxydocosanoicacid [endoplasmic reticulum] → W-Hydroxydocosanoicacid [cytosol]

840. Transport of W-Hydroxydocosanoic Acid by Diffusion (reversible) (OMHDOCOSACTD_REV)
   W-Hydroxydocosanoicacid [cytosol] → W-Hydroxydocosanoicacid [endoplasmic reticulum]

841. Fatty Acid Omega Oxidation (W-Ohc22->C22Dc) (No1) (FAOXOHC22C22DCcNo1)
   H2O [cytosol] + 2 NAD+ [cytosol] + W-Hydroxydocosanoicacid [cytosol] + 0.00015873 prot_P11766 [extracellular] + 0.00015873 prot_P51648 [extracellular] → 2 H+ [cytosol] + 2 NADH [cytosol] + Docosanedioicacid [cytosol]
   Genes: ALDH3A2 and ADH5

842. Fatty Acid Beta Oxidation (C24:1->C22:1), Peroxisomal (No1) (FAOXC241C221xNo1)
   (15Z)-tetracosenoyl-CoA [peroxisome] + CoA [peroxisome] + H2O [peroxisome] + NAD+ [peroxisome] + O2 [peroxisome] + 1.5288e-07 prot_Q08426 [extracellular] + 1.5288e-07 prot_Q15067 [extracellular] + 1.5288e-07 prot_P09110 [extracellular] + 1.5288e-07 prot_P51659 [extracellular] → acetyl-CoA [peroxisome] + H+ [peroxisome] + H2O2 [peroxisome] + NADH [peroxisome] + 13-Docosenoyl Coenzyme A [peroxisome]
   Genes: ACAA1 and EHHADH and HSD17B4 and ACOX1

843. Fatty Acid Beta Oxidation (C22:1->C20:1), Peroxisomal (No1) (FAOXC221C201xNo1)
   CoA [peroxisome] + H2O [peroxisome] + NAD+ [peroxisome] + O2 [peroxisome] + 13-Docosenoyl Coenzyme A [peroxisome] + 1.5288e-07 prot_Q08426 [extracellular] + 1.5288e-07 prot_Q15067 [extracellular] + 1.5288e-07 prot_P09110 [extracellular] + 1.5288e-07 prot_P51659 [extracellular] → acetyl-CoA [peroxisome] + H+ [peroxisome] + H2O2 [peroxisome] + NADH [peroxisome] + 11-Eicosenoyl Coenzyme A [peroxisome]
   Genes: ACAA1 and EHHADH and HSD17B4 and ACOX1

844. Fatty Acid Beta Xoidation (C20:1->C18:1), Peroxisomal (No1) (FAOXC201C181xNo1)
   CoA [peroxisome] + H2O [peroxisome] + NAD+ [peroxisome] + O2 [peroxisome] + 11-Eicosenoyl Coenzyme A [peroxisome] + 1.5288e-07 prot_Q08426 [extracellular] + 1.5288e-07 prot_Q15067 [extracellular] + 1.5288e-07 prot_P09110 [extracellular] + 1.5288e-07 prot_P51659 [extracellular] → acetyl-CoA [peroxisome] + H+ [peroxisome] + H2O2 [peroxisome] + NADH [peroxisome] + 9-Octadecenoyl Coenzyme A [peroxisome]
   Genes: ACAA1 and EHHADH and HSD17B4 and ACOX1

845. Fatty Acid Beta Xoidation (C18:1->C16:1), Peroxisomal (No1) (FAOXC181C161xNo1)
   CoA [peroxisome] + H2O [peroxisome] + NAD+ [peroxisome] + O2 [peroxisome] + 9-Octadecenoyl Coenzyme A [peroxisome] + 1.5288e-07 prot_Q08426 [extracellular] + 1.5288e-07 prot_Q15067 [extracellular] + 1.5288e-07 prot_P09110 [extracellular] + 1.5288e-07 prot_P51659 [extracellular] → acetyl-CoA [peroxisome] + H+ [peroxisome] + H2O2 [peroxisome] + NADH [peroxisome] + 7-Hexadecenoyl Coenzyme A [peroxisome]
   Genes: ACAA1 and EHHADH and HSD17B4 and ACOX1

846. Fatty Acid Beta Xoidation (C16:1->C14:1), Peroxisomal (No1) (FAOXC161C141xNo1)
   CoA [peroxisome] + H2O [peroxisome] + NAD+ [peroxisome] + O2 [peroxisome] + 7-Hexadecenoyl Coenzyme A [peroxisome] + 1.5288e-07 prot_Q08426 [extracellular] + 1.5288e-07 prot_Q15067 [extracellular] + 1.5288e-07 prot_P09110 [extracellular] + 1.5288e-07 prot_P51659 [extracellular] → acetyl-CoA [peroxisome] + H+ [peroxisome] + H2O2 [peroxisome] + NADH [peroxisome] + 5-Tetradecenoyl Coenzyme A [peroxisome]
   Genes: ACAA1 and EHHADH and HSD17B4 and ACOX1

847. Fatty Acid Beta Xoidation (C14:1->C12:1), Peroxisomal (No1) (FAOXC141C121xNo1)
   CoA [peroxisome] + H2O [peroxisome] + NAD+ [peroxisome] + O2 [peroxisome] + 5-Tetradecenoyl Coenzyme A [peroxisome] + 1.5288e-07 prot_Q08426 [extracellular] + 1.5288e-07 prot_Q15067 [extracellular] + 1.5288e-07 prot_P09110 [extracellular] + 1.5288e-07 prot_P51659 [extracellular] → (3Z)-dodecenoyl-CoA [peroxisome] + acetyl-CoA [peroxisome] + H+ [peroxisome] + H2O2 [peroxisome] + NADH [peroxisome]
   Genes: ACAA1 and EHHADH and HSD17B4 and ACOX1

848. Fatty Acid Omega Oxidation (W-Ohc16->C16Dc) (No1) (FAOXOHC16C16DCcNo1)
   16-hydroxyhexadecanoic acid [cytosol] + H2O [cytosol] + 2 NAD+ [cytosol] + 0.00015873 prot_P11766 [extracellular] + 0.00015873 prot_P51648 [extracellular] → 2 H+ [cytosol] + 2 NADH [cytosol] + Hexadecanediocacid [cytosol]
   Genes: ALDH3A2 and ADH5

849. Transport of Hexadecanedioc Acid by Diffusion (HEXDIACtr)
   Hexadecanediocacid [cytosol] → Hexadecanediocacid [endoplasmic reticulum]

850. Transport of Hexadecanedioc Acid by Diffusion (reversible) (HEXDIACtr_REV)
   Hexadecanediocacid [endoplasmic reticulum] → Hexadecanediocacid [cytosol]

851. Fatty Acid Activation (C16Dc), Endoplasmatic Reticulum (No1) (FAOXC16DCrNo1)
   ATP [endoplasmic reticulum] + CoA [endoplasmic reticulum] + Hexadecanediocacid [endoplasmic reticulum] + 0.0095785 prot_Q9ULC5 [extracellular] → AMP [endoplasmic reticulum] + PPi [endoplasmic reticulum] + Hexadecanedioyl Coenzyme A [endoplasmic reticulum]
   Genes: ACSL5

852. Fatty Acid Beta Oxidation Trans (C18:2->C16:2), Mitochondrial (No1) (FAOXTC182TC162mNo1)
   (6Z,9Z)-octadecadienoyl-CoA [mitochondria] + CoA [mitochondria] + FAD [mitochondria] + H2O [mitochondria] + NAD+ [mitochondria] + 6.825e-06 prot_P49748 [extracellular] + 6.825e-06 prot_P40939 [extracellular] + 6.825e-06 prot_P55084 [extracellular] → acetyl-CoA [mitochondria] + FADH2 [mitochondria] + H+ [mitochondria] + NADH [mitochondria] + Trans7,10-Hexadecadienoyl Coenzyme A [mitochondria]
   Genes: ACADVL and HADHA and HADHB

853. Fatty Acid Beta Oxidation (C16:2->C16:2Oh), Mitochondrial (No1) (FAOXC162C162OHmNo1)
   FAD [mitochondria] + H2O [mitochondria] + Trans7,10-Hexadecadienoyl Coenzyme A [mitochondria] + 2.3837e-06 prot_P49748 [extracellular] + 2.3837e-06 prot_P40939 [extracellular] → FADH2 [mitochondria] + 3-Hydroxy Trans7,10-Hexadecadienoyl Coenzyme A [mitochondria]
   Genes: ACADVL and HADHA

854. Fatty Acid Beta Oxidation Trans (C16:2->C14:2), Mitochondrial (No1) (FAOXTC162TC142mNo1)
   CoA [mitochondria] + FAD [mitochondria] + H2O [mitochondria] + NAD+ [mitochondria] + Trans7,10-Hexadecadienoyl Coenzyme A [mitochondria] + 6.825e-06 prot_P49748 [extracellular] + 6.825e-06 prot_P40939 [extracellular] + 6.825e-06 prot_P55084 [extracellular] → acetyl-CoA [mitochondria] + FADH2 [mitochondria] + H+ [mitochondria] + NADH [mitochondria] + Trans5,8Tetradecadienoyl Coenzyme A [mitochondria]
   Genes: ACADVL and HADHA and HADHB

855. Fatty Acid Beta Oxidation (C14:2->C14:2Oh), Mitochondrial (No1) (FAOXC142C142OHmNo1)
   FAD [mitochondria] + H2O [mitochondria] + Trans5,8Tetradecadienoyl Coenzyme A [mitochondria] + 2.3837e-06 prot_P49748 [extracellular] + 2.3837e-06 prot_P40939 [extracellular] → FADH2 [mitochondria] + 3-Hydroxy Trans5,8Tetradecadienoyl Coenzyme A [mitochondria]
   Genes: ACADVL and HADHA

856. Fatty Acid Beta Oxidation Trans (C14:2->C12:2), Mitochondrial (No1) (FAOXTC142TC122mNo1)
   CoA [mitochondria] + FAD [mitochondria] + H2O [mitochondria] + NAD+ [mitochondria] + Trans5,8Tetradecadienoyl Coenzyme A [mitochondria] + 6.825e-06 prot_P49748 [extracellular] + 6.825e-06 prot_P40939 [extracellular] + 6.825e-06 prot_P55084 [extracellular] → acetyl-CoA [mitochondria] + FADH2 [mitochondria] + H+ [mitochondria] + NADH [mitochondria] + Trans3,6Dodecadienoyl Coenzyme A [mitochondria]
   Genes: ACADVL and HADHA and HADHB

857. Isomerization Trans (C12:2), Mitochondrial (No1) (FAOXTC122mNo1)
   Trans3,6Dodecadienoyl Coenzyme A [mitochondria] + 1.0175e-05 prot_P42126 [extracellular] → Trans2,6Dodecadienoyl Coenzyme A [mitochondria]
   Genes: ECI1

858. Fatty Acid Beta Oxidation Trans (C12:2->C10:1), Mitochondrial (No1) (FAOXTC122TC101mNo1)
   CoA [mitochondria] + H2O [mitochondria] + NAD+ [mitochondria] + Trans2,6Dodecadienoyl Coenzyme A [mitochondria] + 1.5288e-07 prot_P30084 [extracellular] + 1.5288e-07 prot_Q16836 [extracellular] + 1.5288e-07 prot_P42765 [extracellular] → acetyl-CoA [mitochondria] + H+ [mitochondria] + NADH [mitochondria] + Trans4Decenoyl Coenzyme A [mitochondria]
   Genes: ECHS1 and HADH and ACAA2

859. Fatty Acid Beta Oxidation Trans (C10:1->C10:2), Mitochondrial (No1) (FAOXTC101TC102mNo1)
   FAD [mitochondria] + Trans4Decenoyl Coenzyme A [mitochondria] + 1.4468e-05 prot_P11310 [extracellular] → FADH2 [mitochondria] + Cis2Trans4Decadienoyl Coenzyme A [mitochondria]
   Genes: ACADM

860. Fatty Acid Beta Oxidation Trans (C10:2->C10:1), Mitochondrial (No1) (FAOXTC102C101mNo1)
   H+ [mitochondria] + NADPH [mitochondria] + Cis2Trans4Decadienoyl Coenzyme A [mitochondria] + 2.924e-05 prot_Q16698 [extracellular] → NADP+ [mitochondria] + trans-3-decenoyl-CoA [mitochondria]
   Genes: DECR1

861. Hydrolysis of Trans7, 10-Hexadecadienoylcoa to 7Z, 10Z-Hexadecadienoic Acid (arm) (arm_THEXDDm)
   H2O + Trans7,10-Hexadecadienoyl Coenzyme A → pmet_THEXDDm  (mitochondria)
   Genes: ACOT7 or ACOT8 or ACOT13 or ACOT2

862. Hydrolysis of Trans7, 10-Hexadecadienoylcoa to 7Z, 10Z-Hexadecadienoic Acid (No1) (THEXDDmNo1)
   8.4175e-07 prot_O00154 [extracellular] + pmet_THEXDDm [mitochondria] → CoA [mitochondria] + H+ [mitochondria] + 7Z,10Z-Hexadecadienoic Acid [mitochondria]
   Genes: ACOT7

863. Hydrolysis of Trans7, 10-Hexadecadienoylcoa to 7Z, 10Z-Hexadecadienoic Acid (No2) (THEXDDmNo2)
   1.5964e-07 prot_O14734 [extracellular] + pmet_THEXDDm [mitochondria] → CoA [mitochondria] + H+ [mitochondria] + 7Z,10Z-Hexadecadienoic Acid [mitochondria]
   Genes: ACOT8

864. Hydrolysis of Trans7, 10-Hexadecadienoylcoa to 7Z, 10Z-Hexadecadienoic Acid (No3) (THEXDDmNo3)
   pmet_THEXDDm [mitochondria] + 1.5964e-07 prot_Q9NPJ3 [extracellular] → CoA [mitochondria] + H+ [mitochondria] + 7Z,10Z-Hexadecadienoic Acid [mitochondria]
   Genes: ACOT13

865. Hydrolysis of Trans7, 10-Hexadecadienoylcoa to 7Z, 10Z-Hexadecadienoic Acid (No4) (THEXDDmNo4)
   8.4175e-07 prot_P49753 [extracellular] + pmet_THEXDDm [mitochondria] → CoA [mitochondria] + H+ [mitochondria] + 7Z,10Z-Hexadecadienoic Acid [mitochondria]
   Genes: ACOT2

866. Uptake of Vaccenic Acid (arm) (arm_OCT11EFATP)
   ATP [cytosol] + cis-vaccenic acid [extracellular] + CoA [cytosol] → pmet_OCT11EFATP [cytosol]
   Genes: SLC27A1 or SLC27A4

867. Uptake of Vaccenic Acid (No1) (OCT11EFATPNo1)
   4.6296e-05 prot_Q6PCB7 [extracellular] + pmet_OCT11EFATP [cytosol] → AMP [cytosol] + PPi [cytosol] + 11-Octadecenoyl Coenzyme A [cytosol]
   Genes: SLC27A1

868. Uptake of Vaccenic Acid (No2) (OCT11EFATPNo2)
   4.6296e-05 prot_Q6P1M0 [extracellular] + pmet_OCT11EFATP [cytosol] → AMP [cytosol] + PPi [cytosol] + 11-Octadecenoyl Coenzyme A [cytosol]
   Genes: SLC27A4

869. Hydrolysis of Fatty Acyl Coenzyme A (14:1) (No1) (TTDCEAcNo1)
   H2O [cytosol] + Tetradecenoyl Coenzyme A (N-C14:1) [cytosol] + 8.4175e-07 prot_Q86TX2 [extracellular] → (9E)-tetradecenoic acid [cytosol] + CoA [cytosol] + H+ [cytosol]
   Genes: ACOT1

870. Dehydrogenation of Heptadecanoyl Coa (No1) (HPDECECOAmNo1)
   FAD [mitochondria] + heptadecanoyl-CoA [mitochondria] + 0.00012346 prot_P28330 [extracellular] → FADH2 [mitochondria] + Trans-Delta-2-Heptadecanoyl Coenzyme A [mitochondria]
   Genes: ACADL

871. Hydrolysis of Heptadecenoyl Coa (arm) (arm_HPDECEm)
   H2O + Trans-Delta-2-Heptadecanoyl Coenzyme A → pmet_HPDECEm  (mitochondria)
   Genes: ACOT7 or ACOT8 or ACOT13 or ACOT2

872. Hydrolysis of Heptadecenoyl Coa (No1) (HPDECEmNo1)
   8.4175e-07 prot_O00154 [extracellular] + pmet_HPDECEm [mitochondria] → CoA [mitochondria] + H+ [mitochondria] + Trans-Delta-2-Heptadecanoic Acid [mitochondria]
   Genes: ACOT7

873. Hydrolysis of Heptadecenoyl Coa (No2) (HPDECEmNo2)
   1.5964e-07 prot_O14734 [extracellular] + pmet_HPDECEm [mitochondria] → CoA [mitochondria] + H+ [mitochondria] + Trans-Delta-2-Heptadecanoic Acid [mitochondria]
   Genes: ACOT8

874. Hydrolysis of Heptadecenoyl Coa (No3) (HPDECEmNo3)
   1.5964e-07 prot_Q9NPJ3 [extracellular] + pmet_HPDECEm [mitochondria] → CoA [mitochondria] + H+ [mitochondria] + Trans-Delta-2-Heptadecanoic Acid [mitochondria]
   Genes: ACOT13

875. Hydrolysis of Heptadecenoyl Coa (No4) (HPDECEmNo4)
   8.4175e-07 prot_P49753 [extracellular] + pmet_HPDECEm [mitochondria] → CoA [mitochondria] + H+ [mitochondria] + Trans-Delta-2-Heptadecanoic Acid [mitochondria]
   Genes: ACOT2

876. Hydrolysis of Trans, Cis, Cis-2, 11, 14-Eicosatrienoyl Coenzyme A to Trans, Cis, Cis-2, 11, 14-Eicosatrienoic Acid (arm) (arm_EIC21114TRc)
   H2O + trans,cis,cis-2,11,14-eicosatrienoyl-CoA → pmet_EIC21114TRc  (cytosol)
   Genes: ACOT7 or ACOT13 or ACOT11 or ACOT1

877. Hydrolysis of Trans, Cis, Cis-2, 11, 14-Eicosatrienoyl Coenzyme A to Trans, Cis, Cis-2, 11, 14-Eicosatrienoic Acid (No1) (EIC21114TRcNo1)
   8.4175e-07 prot_O00154 [extracellular] + pmet_EIC21114TRc [cytosol] → CoA [cytosol] + H+ [cytosol] + Trans,Cis,Cis-2,11,14-Eicosatrienoic Acid [cytosol]
   Genes: ACOT7

878. Hydrolysis of Trans, Cis, Cis-2, 11, 14-Eicosatrienoyl Coenzyme A to Trans, Cis, Cis-2, 11, 14-Eicosatrienoic Acid (No2) (EIC21114TRcNo2)
   1.5964e-07 prot_Q9NPJ3 [extracellular] + pmet_EIC21114TRc [cytosol] → CoA [cytosol] + H+ [cytosol] + Trans,Cis,Cis-2,11,14-Eicosatrienoic Acid [cytosol]
   Genes: ACOT13

879. Hydrolysis of Trans, Cis, Cis-2, 11, 14-Eicosatrienoyl Coenzyme A to Trans, Cis, Cis-2, 11, 14-Eicosatrienoic Acid (No3) (EIC21114TRcNo3)
   pmet_EIC21114TRc [cytosol] + 1.5964e-07 prot_Q8WXI4 [extracellular] → CoA [cytosol] + H+ [cytosol] + Trans,Cis,Cis-2,11,14-Eicosatrienoic Acid [cytosol]
   Genes: ACOT11

880. Hydrolysis of Trans, Cis, Cis-2, 11, 14-Eicosatrienoyl Coenzyme A to Trans, Cis, Cis-2, 11, 14-Eicosatrienoic Acid (No4) (EIC21114TRcNo4)
   8.4175e-07 prot_Q86TX2 [extracellular] + pmet_EIC21114TRc [cytosol] → CoA [cytosol] + H+ [cytosol] + Trans,Cis,Cis-2,11,14-Eicosatrienoic Acid [cytosol]
   Genes: ACOT1

881. Transport into the Mitochondria (Carnitine) (ADRNCRNt)
   ocosatetraenoylcarnitine [cytosol] → ocosatetraenoylcarnitine [mitochondria]
   Genes: SLC25A20

882. Transport into the Mitochondria (Carnitine) (reversible) (ADRNCRNt_REV)
   ocosatetraenoylcarnitine [mitochondria] → ocosatetraenoylcarnitine [cytosol]
   Genes: SLC25A20

883. Transport into the Mitochondria (Carnitine) (ARACHCRNt)
   eicosanoylcarnitine [cytosol] → eicosanoylcarnitine [mitochondria]
   Genes: SLC25A20

884. Transport into the Mitochondria (Carnitine) (reversible) (ARACHCRNt_REV)
   eicosanoylcarnitine [mitochondria] → eicosanoylcarnitine [cytosol]
   Genes: SLC25A20

885. C160 Transport into the Mitochondria (C160CRNt)
   L-palmitoylcarnitine [cytosol] → L-palmitoylcarnitine [mitochondria]
   Genes: SLC25A20

886. C160 Transport into the Mitochondria (reversible) (C160CRNt_REV)
   L-palmitoylcarnitine [mitochondria] → L-palmitoylcarnitine [cytosol]
   Genes: SLC25A20

887. C161 Transport into the Mitochondria (C161CRNt), EC 2.3.1.21
   palmitoleoyl-carnitine [cytosol] → palmitoleoyl-carnitine [mitochondria]
   Genes: SLC25A20

888. C161 Transport into the Mitochondria (reversible) (C161CRNt_REV), EC 2.3.1.21
   palmitoleoyl-carnitine [mitochondria] → palmitoleoyl-carnitine [cytosol]
   Genes: SLC25A20

889. C180 Transport into the Mitochondria (C180CRNt)
   stearoylcarnitine [cytosol] → stearoylcarnitine [mitochondria]
   Genes: SLC25A20

890. C180 Transport into the Mitochondria (reversible) (C180CRNt_REV)
   stearoylcarnitine [mitochondria] → stearoylcarnitine [cytosol]
   Genes: SLC25A20

891. Arachidonic Acid Transport into the Mitochondria (C204CRNt)
   arachidonyl-carnitine [cytosol] → arachidonyl-carnitine [mitochondria]
   Genes: SLC25A20

892. Arachidonic Acid Transport into the Mitochondria (reversible) (C204CRNt_REV)
   arachidonyl-carnitine [mitochondria] → arachidonyl-carnitine [cytosol]
   Genes: SLC25A20

893. Transport into the Mitochondria (Carnitine) (CLPNDCRNt)
   (7Z,10Z,13Z,16Z,19Z)-docosapentaenoylcarnitine [cytosol] → (7Z,10Z,13Z,16Z,19Z)-docosapentaenoylcarnitine [mitochondria]
   Genes: SLC25A20

894. Transport into the Mitochondria (Carnitine) (reversible) (CLPNDCRNt_REV)
   (7Z,10Z,13Z,16Z,19Z)-docosapentaenoylcarnitine [mitochondria] → (7Z,10Z,13Z,16Z,19Z)-docosapentaenoylcarnitine [cytosol]
   Genes: SLC25A20

895. Transport into the Mitochondria (Carnitine) (DCSPTN1CRNt), EC 3.5.4.12
   (4Z,7Z,10Z,13Z,16Z)-docosapentaenoylcarnitine [cytosol] → (4Z,7Z,10Z,13Z,16Z)-docosapentaenoylcarnitine [mitochondria]
   Genes: SLC25A20

896. Transport into the Mitochondria (Carnitine) (reversible) (DCSPTN1CRNt_REV), EC 3.5.4.12
   (4Z,7Z,10Z,13Z,16Z)-docosapentaenoylcarnitine [mitochondria] → (4Z,7Z,10Z,13Z,16Z)-docosapentaenoylcarnitine [cytosol]
   Genes: SLC25A20

897. Transport into the Mitochondria (Carnitine) (DLNLCGCRNt)
   eicosatrienoylcarnitine [cytosol] → eicosatrienoylcarnitine [mitochondria]
   Genes: SLC25A20

898. Transport into the Mitochondria (Carnitine) (reversible) (DLNLCGCRNt_REV)
   eicosatrienoylcarnitine [mitochondria] → eicosatrienoylcarnitine [cytosol]
   Genes: SLC25A20

899. 4, 8 Dimethylnonanoyl Carnitine Transport, Mitochondrial (DMNONCRNt), EC 2.3.1.21
   4,8-dimethylnonanoylcarnitine [cytosol] → 4,8-dimethylnonanoylcarnitine [mitochondria]

900. 4, 8 Dimethylnonanoyl Carnitine Transport, Mitochondrial (reversible) (DMNONCRNt_REV), EC 2.3.1.21
   4,8-dimethylnonanoylcarnitine [mitochondria] → 4,8-dimethylnonanoylcarnitine [cytosol]

901. Transport of 8Z,11Z,14Z,17Z-Eicosatetraenoylcarnitine, Mitochondrial (EICOSTETCRNt)
   (8Z,11Z,14Z,17Z)-eicosatetraenoylcarnitine [cytosol] → (8Z,11Z,14Z,17Z)-eicosatetraenoylcarnitine [mitochondria]
   Genes: SLC25A20

902. Transport of 8Z,11Z,14Z,17Z-Eicosatetraenoylcarnitine, Mitochondrial (reversible) (EICOSTETCRNt_REV)
   (8Z,11Z,14Z,17Z)-eicosatetraenoylcarnitine [mitochondria] → (8Z,11Z,14Z,17Z)-eicosatetraenoylcarnitine [cytosol]
   Genes: SLC25A20

903. Electron Transfer Flavoprotein (ETF)
   FADH2 + Electron Transfer Flavoprotein Oxidized → FAD + Electron Transfer Flavoprotein Reduced  (mitochondria)
   Genes: ETFB and ETFA

904. Electron Transfer Flavoprotein-Ubiquinone Oxidoreductase (No1) (ETFQONo1)
   ubiquinone [mitochondria] + Electron Transfer Flavoprotein Reduced [mitochondria] + 3.4125e-06 prot_Q16134 [extracellular] → ubiquinol [mitochondria] + Electron Transfer Flavoprotein Oxidized [mitochondria]
   Genes: ETFDH

905. Heptadecanoate Transport into the Mitochondria (HPDCACRNt), EC 1.1.1.88
   heptadecanoylcarnitine [cytosol] → heptadecanoylcarnitine [mitochondria]
   Genes: SLC25A20

906. Heptadecanoate Transport into the Mitochondria (reversible) (HPDCACRNt_REV), EC 1.1.1.88
   heptadecanoylcarnitine [mitochondria] → heptadecanoylcarnitine [cytosol]
   Genes: SLC25A20

907. Transport into the Mitochondria (Carnitine) (LNELDCCRNt), EC 4.4.1.5
   (6Z,9Z)-octadecadienoylcarnitine [cytosol] → (6Z,9Z)-octadecadienoylcarnitine [mitochondria]
   Genes: SLC25A20

908. Transport into the Mitochondria (Carnitine) (reversible) (LNELDCCRNt_REV), EC 4.4.1.5
   (6Z,9Z)-octadecadienoylcarnitine [mitochondria] → (6Z,9Z)-octadecadienoylcarnitine [cytosol]
   Genes: SLC25A20

909. Transport into the Mitochondria (Carnitine) (LNLCCRNt)
   linoleic-carnitine [cytosol] → linoleic-carnitine [mitochondria]
   Genes: SLC25A20

910. Transport into the Mitochondria (Carnitine) (reversible) (LNLCCRNt_REV)
   linoleic-carnitine [mitochondria] → linoleic-carnitine [cytosol]
   Genes: SLC25A20

911. Transport into the Mitochondria (Carnitine) (LNLNCGCRNt)
   gamma-linolenoylcarnitine [cytosol] → gamma-linolenoylcarnitine [mitochondria]
   Genes: SLC25A20

912. Transport into the Mitochondria (Carnitine) (reversible) (LNLNCGCRNt_REV)
   gamma-linolenoylcarnitine [mitochondria] → gamma-linolenoylcarnitine [cytosol]
   Genes: SLC25A20

913. Transport into the Mitochondria from Cytosol (Carnitine) (PCRNtm)
   O-propanoylcarnitine [cytosol] → O-propanoylcarnitine [mitochondria]
   Genes: SLC25A20

914. Transport into the Mitochondria from Cytosol (Carnitine) (reversible) (PCRNtm_REV)
   O-propanoylcarnitine [mitochondria] → O-propanoylcarnitine [cytosol]
   Genes: SLC25A20

915. Pentadecanoate Transport into the Mitochondria (PTDCACRNt), EC 4.2.1.17
   pentadecanoylcarnitine [cytosol] → pentadecanoylcarnitine [mitochondria]
   Genes: SLC25A20

916. Pentadecanoate Transport into the Mitochondria (reversible) (PTDCACRNt_REV), EC 4.2.1.17
   pentadecanoylcarnitine [mitochondria] → pentadecanoylcarnitine [cytosol]
   Genes: SLC25A20

917. Transport into the Mitochondria (Carnitine) (STRDNCCRNt), EC 2.4.99.7
   (6Z,9Z,12Z,15Z)-octadecatetraenoylcarnitine [cytosol] → (6Z,9Z,12Z,15Z)-octadecatetraenoylcarnitine [mitochondria]
   Genes: SLC25A20

918. Transport into the Mitochondria (Carnitine) (reversible) (STRDNCCRNt_REV), EC 2.4.99.7
   (6Z,9Z,12Z,15Z)-octadecatetraenoylcarnitine [mitochondria] → (6Z,9Z,12Z,15Z)-octadecatetraenoylcarnitine [cytosol]
   Genes: SLC25A20

919. Transport into the Mitochondria (Carnitine) (TMNDNCCRNt), EC 1.11.1.7
   (5Z,8Z,11Z,14Z,17Z)-eicosapentaenoylcarnitine [cytosol] → (5Z,8Z,11Z,14Z,17Z)-eicosapentaenoylcarnitine [mitochondria]
   Genes: SLC25A20

920. Transport into the Mitochondria (Carnitine) (reversible) (TMNDNCCRNt_REV), EC 1.11.1.7
   (5Z,8Z,11Z,14Z,17Z)-eicosapentaenoylcarnitine [mitochondria] → (5Z,8Z,11Z,14Z,17Z)-eicosapentaenoylcarnitine [cytosol]
   Genes: SLC25A20

921. RE1516X (arm) (arm_RE1516X)
   FAD + linoleoyl-CoA → pmet_RE1516X  (peroxisome)
   Genes: ACOX3 or ACOX1

922. RE1516X (No1) (RE1516XNo1)
   12.8601 prot_O15254 [extracellular] + pmet_RE1516X [peroxisome] → FADH2 [peroxisome] + trans,cis,cis-2,9,12-octadecatrienoyl-CoA [peroxisome]
   Genes: ACOX3

923. RE1516X (reversible) (arm) (arm_RE1516X_REV)
   FADH2 + trans,cis,cis-2,9,12-octadecatrienoyl-CoA → pmet_RE1516X_REV  (peroxisome)
   Genes: ACOX3 or ACOX1

924. RE1516X (reversible) (No1) (RE1516X_REVNo1)
   12.8601 prot_O15254 [extracellular] + pmet_RE1516X_REV [peroxisome] → FAD [peroxisome] + linoleoyl-CoA [peroxisome]
   Genes: ACOX3

925. RE1516X (reversible) (No2) (RE1516X_REVNo2)
   12.8601 prot_Q15067 [extracellular] + pmet_RE1516X_REV [peroxisome] → FAD [peroxisome] + linoleoyl-CoA [peroxisome]
   Genes: ACOX1

926. RE1516X (No2) (RE1516XNo2)
   12.8601 prot_Q15067 [extracellular] + pmet_RE1516X [peroxisome] → FADH2 [peroxisome] + trans,cis,cis-2,9,12-octadecatrienoyl-CoA [peroxisome]
   Genes: ACOX1

927. RE1517X (arm) (arm_RE1517X)
   cis,cis-palmito-7,10-dienoyl-CoA + FAD → pmet_RE1517X  (peroxisome)
   Genes: ACOX3 or ACOX1

928. RE1517X (No1) (RE1517XNo1)
   12.8601 prot_O15254 [extracellular] + pmet_RE1517X [peroxisome] → FADH2 [peroxisome] + trans,cis,cis-2,7,10-hexadecatrienoyl-CoA [peroxisome]
   Genes: ACOX3

929. RE1517X (reversible) (arm) (arm_RE1517X_REV)
   FADH2 + trans,cis,cis-2,7,10-hexadecatrienoyl-CoA → pmet_RE1517X_REV  (peroxisome)
   Genes: ACOX3 or ACOX1

930. RE1517X (reversible) (No1) (RE1517X_REVNo1)
   12.8601 prot_O15254 [extracellular] + pmet_RE1517X_REV [peroxisome] → cis,cis-palmito-7,10-dienoyl-CoA [peroxisome] + FAD [peroxisome]
   Genes: ACOX3

931. RE1517X (reversible) (No2) (RE1517X_REVNo2)
   12.8601 prot_Q15067 [extracellular] + pmet_RE1517X_REV [peroxisome] → cis,cis-palmito-7,10-dienoyl-CoA [peroxisome] + FAD [peroxisome]
   Genes: ACOX1

932. RE1517X (No2) (RE1517XNo2)
   12.8601 prot_Q15067 [extracellular] + pmet_RE1517X [peroxisome] → FADH2 [peroxisome] + trans,cis,cis-2,7,10-hexadecatrienoyl-CoA [peroxisome]
   Genes: ACOX1

933. RE1518X (arm) (arm_RE1518X)
   cis,cis-myristo-5,8-dienoyl-CoA + FAD → pmet_RE1518X  (peroxisome)
   Genes: ACOX3 or ACOX1

934. RE1518X (No1) (RE1518XNo1)
   12.8601 prot_O15254 [extracellular] + pmet_RE1518X [peroxisome] → FADH2 [peroxisome] + trans-2-cis,cis-5,8-tetradecatrienoyl-CoA [peroxisome]
   Genes: ACOX3

935. RE1518X (reversible) (arm) (arm_RE1518X_REV)
   FADH2 + trans-2-cis,cis-5,8-tetradecatrienoyl-CoA → pmet_RE1518X_REV  (peroxisome)
   Genes: ACOX3 or ACOX1

936. RE1518X (reversible) (No1) (RE1518X_REVNo1)
   12.8601 prot_O15254 [extracellular] + pmet_RE1518X_REV [peroxisome] → cis,cis-myristo-5,8-dienoyl-CoA [peroxisome] + FAD [peroxisome]
   Genes: ACOX3

937. RE1518X (reversible) (No2) (RE1518X_REVNo2)
   12.8601 prot_Q15067 [extracellular] + pmet_RE1518X_REV [peroxisome] → cis,cis-myristo-5,8-dienoyl-CoA [peroxisome] + FAD [peroxisome]
   Genes: ACOX1

938. RE1518X (No2) (RE1518XNo2)
   12.8601 prot_Q15067 [extracellular] + pmet_RE1518X [peroxisome] → FADH2 [peroxisome] + trans-2-cis,cis-5,8-tetradecatrienoyl-CoA [peroxisome]
   Genes: ACOX1

939. Dodecenoyl Coenzyme A Isomerase (arm) (arm_RE1573X)
   cis,cis-3,6-dodecadienoyl-CoA → pmet_RE1573X  (peroxisome)
   Genes: EHHADH or ECI2

940. Dodecenoyl Coenzyme A Isomerase (No1) (RE1573XNo1)
   1.5288e-07 prot_Q08426 [extracellular] + pmet_RE1573X [peroxisome] → trans,cis-lauro-2,6-dienoyl-CoA [peroxisome]
   Genes: EHHADH

941. Dodecenoyl Coenzyme A Isomerase (reversible) (arm) (arm_RE1573X_REV)
   trans,cis-lauro-2,6-dienoyl-CoA → pmet_RE1573X_REV  (peroxisome)
   Genes: EHHADH or ECI2

942. Dodecenoyl Coenzyme A Isomerase (reversible) (No1) (RE1573X_REVNo1)
   1.5288e-07 prot_Q08426 [extracellular] + pmet_RE1573X_REV [peroxisome] → cis,cis-3,6-dodecadienoyl-CoA [peroxisome]
   Genes: EHHADH

943. Dodecenoyl Coenzyme A Isomerase (reversible) (No2) (RE1573X_REVNo2)
   1.0175e-05 prot_O75521 [extracellular] + pmet_RE1573X_REV [peroxisome] → cis,cis-3,6-dodecadienoyl-CoA [peroxisome]
   Genes: ECI2

944. Dodecenoyl Coenzyme A Isomerase (No2) (RE1573XNo2)
   1.0175e-05 prot_O75521 [extracellular] + pmet_RE1573X [peroxisome] → trans,cis-lauro-2,6-dienoyl-CoA [peroxisome]
   Genes: ECI2

945. RE2913X (arm) (arm_RE2913X)
   FAD + palmitoleoyl-CoA → pmet_RE2913X  (peroxisome)
   Genes: ACOX3 or ACOX1

946. RE2913X (No1) (RE2913XNo1)
   12.8601 prot_O15254 [extracellular] + pmet_RE2913X [peroxisome] → FADH2 [peroxisome] + trans,cis-hexadeca-2,9-dienoyl-CoA [peroxisome]
   Genes: ACOX3

947. RE2913X (reversible) (arm) (arm_RE2913X_REV)
   FADH2 + trans,cis-hexadeca-2,9-dienoyl-CoA → pmet_RE2913X_REV  (peroxisome)
   Genes: ACOX3 or ACOX1

948. RE2913X (reversible) (No1) (RE2913X_REVNo1)
   12.8601 prot_O15254 [extracellular] + pmet_RE2913X_REV [peroxisome] → FAD [peroxisome] + palmitoleoyl-CoA [peroxisome]
   Genes: ACOX3

949. RE2913X (reversible) (No2) (RE2913X_REVNo2)
   12.8601 prot_Q15067 [extracellular] + pmet_RE2913X_REV [peroxisome] → FAD [peroxisome] + palmitoleoyl-CoA [peroxisome]
   Genes: ACOX1

950. RE2913X (No2) (RE2913XNo2)
   12.8601 prot_Q15067 [extracellular] + pmet_RE2913X [peroxisome] → FADH2 [peroxisome] + trans,cis-hexadeca-2,9-dienoyl-CoA [peroxisome]
   Genes: ACOX1

951. RE2914X (arm) (arm_RE2914X)
   (7Z)-tetradecenoyl-CoA + FAD → pmet_RE2914X  (peroxisome)
   Genes: ACOX3 or ACOX1

952. RE2914X (No1) (RE2914XNo1)
   12.8601 prot_O15254 [extracellular] + pmet_RE2914X [peroxisome] → FADH2 [peroxisome] + trans,cis-myristo-2,7-dienoyl-CoA [peroxisome]
   Genes: ACOX3

953. RE2914X (reversible) (arm) (arm_RE2914X_REV)
   FADH2 + trans,cis-myristo-2,7-dienoyl-CoA → pmet_RE2914X_REV  (peroxisome)
   Genes: ACOX3 or ACOX1

954. RE2914X (reversible) (No1) (RE2914X_REVNo1)
   12.8601 prot_O15254 [extracellular] + pmet_RE2914X_REV [peroxisome] → (7Z)-tetradecenoyl-CoA [peroxisome] + FAD [peroxisome]
   Genes: ACOX3

955. RE2914X (reversible) (No2) (RE2914X_REVNo2)
   12.8601 prot_Q15067 [extracellular] + pmet_RE2914X_REV [peroxisome] → (7Z)-tetradecenoyl-CoA [peroxisome] + FAD [peroxisome]
   Genes: ACOX1

956. RE2914X (No2) (RE2914XNo2)
   12.8601 prot_Q15067 [extracellular] + pmet_RE2914X [peroxisome] → FADH2 [peroxisome] + trans,cis-myristo-2,7-dienoyl-CoA [peroxisome]
   Genes: ACOX1

957. Phytanoyl Coenzyme A Dioxygenase (No1) (RE3066XNo1)
   AKG [peroxisome] + O2 [peroxisome] + 3(S)-Phytanoyl Coenzyme A [peroxisome] + 9.8666 prot_O14832 [extracellular] → CO2 [peroxisome] + succinate [peroxisome] + 3(S)-2-Hydroxyphytanoyl Coenzyme A [peroxisome]
   Genes: PHYH

958. Phytanate- Coenzyme A Ligase (No1) (RE3075XNo1)
   ATP [peroxisome] + CoA [peroxisome] + phytanic acid [peroxisome] + 0.0095785 prot_O14975 [extracellular] → AMP [peroxisome] + PPi [peroxisome] + 3(S)-Phytanoyl Coenzyme A [peroxisome]
   Genes: SLC27A2

959. Phytanate- Coenzyme A Ligase (reversible) (No1) (RE3075X_REVNo1)
   AMP [peroxisome] + PPi [peroxisome] + 3(S)-Phytanoyl Coenzyme A [peroxisome] + 0.00023148 prot_O14975 [extracellular] → ATP [peroxisome] + CoA [peroxisome] + phytanic acid [peroxisome]
   Genes: SLC27A2

960. RE3147R (No1) (RE3147RNo1)
   (4Z,7Z,10Z,13Z,16Z,19Z)-docosahexaenoyl-CoA [endoplasmic reticulum] + 3 H+ [endoplasmic reticulum] + NADPH [endoplasmic reticulum] + 3.8052e-06 prot_Q9BW60 [extracellular] → (7Z,10Z,13Z,16Z)-docosatetraenoyl-CoA [endoplasmic reticulum] + NADP+ [endoplasmic reticulum]
   Genes: ELOVL1

961. RE3147R (reversible) (No1) (RE3147R_REVNo1)
   (7Z,10Z,13Z,16Z)-docosatetraenoyl-CoA [endoplasmic reticulum] + NADP+ [endoplasmic reticulum] + 1.4172e-07 prot_Q9BW60 [extracellular] → (4Z,7Z,10Z,13Z,16Z,19Z)-docosahexaenoyl-CoA [endoplasmic reticulum] + 3 H+ [endoplasmic reticulum] + NADPH [endoplasmic reticulum]
   Genes: ELOVL1